Pathway: Mismatch repair - Lactiplantibacillus plantarum ST-III
KEGG pathway lps03430
Organism: Lactiplantibacillus plantarum ST-III (Prokaryotes > Bacteria > Bacilli > Lactiplantibacillus)
The steps and any description are KEGG's general ones. This genome's genes are matched to them by orthology.
Class: Genetic Information Processing > Replication and repair

Genes:
* hexA (LPST_C1902): DNA mismatch repair protein MutS [K03555]
* mutS (LPST_C1883): DNA mismatch repair protein MutS [K07456]
* mutL (LPST_C1901): DNA mismatch repair protein [K03572]
* LPST_C0714: DNA helicase (putative) [K03657; EC 5.6.2.4]
* pcrA (LPST_C0917): ATP-dependent DNA helicase PcrA [K03657; EC 5.6.2.4]
* xseA (LPST_C1266): exodeoxyribonuclease VII large subunit [K03601; EC 3.1.11.6]
* xseB (LPST_C1267): exodeoxyribonuclease VII, small subunit [K03602; EC 3.1.11.6]
* recJ (LPST_C1720): single-strand DNA-specific exonuclease RecJ [K07462; EC 3.1.-.-]
* ssb (LPST_C0008): single-strand binding protein [K03111]
* dnaE (LPST_C1525): DNA-directed DNA polymerase III alpha subunit [K02337; EC 2.7.7.7]
* polC (LPST_C1635): DNA polymerase III PolC [K03763; EC 2.7.7.7]
* dnaN (LPST_C0002): DNA-directed DNA polymerase III, beta chain [K02338; EC 2.7.7.7]
* dnaX (LPST_C0530): DNA polymerase III, gamma/tau subunit DnaX [K02343; EC 2.7.7.7]
* holA (LPST_C1757): DNA polymerase III subunit delta [K02340; EC 2.7.7.7]
* holB (LPST_C0536): DNA polymerase III subunit delta' [K02341; EC 2.7.7.7]
* LPST_C0633: DNA-directed DNA polymerase III, epsilon chain (putative) [K02342; EC 2.7.7.7]
* ligA (LPST_C0918): DNA ligase (NAD+) [K01972; EC 6.5.1.2]
